BC07_57 (blhansen/GEM_method_review): Drug metabolism
Organism: an organism or community that the file does not name
5 reactions and 1 gene.
The model file names no subsystems; reactions are grouped by the subsystem or pathway that their identifiers have in BiGG, VMH, KEGG or MetaCyc, so a group may be only a fragment of its pathway.

1. demethylation of AM9 to AM4N9 in hepatocytes
   S-adenosyl-L-homocysteine + AM9 (cyclosporine) + H+ => AM4N9 (cyclosporine) + S-adenosyl-L-methionine  (cytoplasm)

2. efflux of AM4N9-cyclosporine into hepatic vein
   AM4N9 (cyclosporine) [cytoplasm] <=> AM4N9 (cyclosporine) [extracellular space]

3. efflux of AM9 (cyclosporine) into portal blood
   AM9 (cyclosporine) [cytoplasm] <=> AM9 (cyclosporine) [extracellular space]

4. uptake of torasemide into hepatocytes via OAT1
   2-oxoglutarate(2-) [cytoplasm] + sodium(1+) [extracellular space] + Torasemide [extracellular space] <=> 2-oxoglutarate(2-) [extracellular space] + sodium(1+) [cytoplasm] + Torasemide [cytoplasm]
   Genes: HGNC:10970

5. uptake of torasemide into enterocytes via diffusion
   Torasemide [extracellular space] <=> Torasemide [cytoplasm]